One subsystem of SRR9219868.asm1 (Gibbons-Lab/2021_microbiome_course_data), a genome-scale metabolic model of an organism or community that the file does not name: 11 reactions and 9 genes.
The model file names no subsystems; reactions are grouped by the subsystem or pathway that their identifiers have in BiGG, VMH, KEGG or MetaCyc, so a group may be only a fragment of its pathway.

1. Salicin 6-phosphate glucohydrolase
   H2O + Salicin 6-phosphate <-> 2-(Hydroxymethyl)phenol + Beta D glucose 6 phosphate  (cytosol)
   Genes: k141_101_24

2. Acylphosphatase (2)
   Acetyl phosphate + H2O -> Acetate + H+ + Phosphate  (cytosol)
   Genes: k141_213_158

3. Acetyl-CoA synthetase
   Acetate + ATP + CoA -> Acetyl-CoA + AMP + Diphosphate  (cytosol)
   Genes: k141_47_135

4. Isocitrate:NADP+ oxidoreductase (decarboxylating)
   Isocitrate + NADP+ <-> H+ + NADPH + Oxalosuccinate  (cytosol)
   Genes: k141_213_5

5. Oxalosuccinate carboxy-lyase (2-oxoglutarate-forming)
   H+ + Oxalosuccinate -> 2-Oxoglutarate + CO2  (cytosol)
   Genes: k141_213_5

6. Lactate-quinone oxidoreductase
   L-Lactate + Menaquinone 7 -> Menaquinol 7 + Pyruvate  (cytosol)
   Genes: k141_105_20

7. Pyruvate:menaquinone oxidoreductase
   H2O + Menaquinone 7 + Pyruvate -> Acetate + CO2 + Menaquinol 7  (cytosol)
   Genes: k141_139_5

8. Malate dehydrogenase (menaquinone 7 as acceptor)
   L-Malate + Menaquinone 7 -> Menaquinol 7 + Oxaloacetate  (cytosol)
   Genes: k141_105_20

9. Phosphofructokinase (s7p)
   ATP + Sedoheptulose 7-phosphate -> ADP + Sedoheptulose 1,7-bisphosphate + H+  (cytosol)
   Genes: k141_6_18

10. Glyceraldehyde-3-phosphate dehydrogenase
   Glyceraldehyde 3-phosphate + NAD+ + Phosphate -> 3-Phospho-D-glyceroyl phosphate + NADH + H+  (cytosol)
   Genes: k141_4_10

11. Glyceraldehyde-3-phosphate dehydrogenase (NADP)
   3-Phospho-D-glyceroyl phosphate + NADPH + H+ -> Glyceraldehyde 3-phosphate + NADP+ + Phosphate  (cytosol)
   Genes: k141_200_5

Genes: k141_101_24, k141_47_135, k141_213_158, k141_4_10, k141_200_5, k141_213_5, k141_105_20, k141_6_18, k141_139_5

Subsystem: Energy Production and Conversion